One subsystem of Gut microbiome atlas model msp_0207, a genome-scale metabolic model of [Roseburia] sp. CAG:380 (metagenomic species pangenome msp_0207): 6 reactions.
The model file names no subsystems; reactions are grouped by the subsystem or pathway that their identifiers have in BiGG, VMH, KEGG or MetaCyc, so a group may be only a fragment of its pathway.

- ATP + D-Glucose -> ADP + D-glucose-6-phosphate in the cytosol. ATP:D-glucose 6-phosphotransferase (EC 2.7.1.1, 2.7.1.2), no gene assigned.
- H2O + Inositol 3-phosphate -> Phosphate + H+ + L-Inositol in the cytosol. 1D-myo-Inositol 3-phosphate phosphahydrolase (EC 3.1.3.25), no gene assigned.
- Glucose-1-phosphate + TTP <-> PPi + dTDPglucose in the cytosol. dTTP:alpha-D-glucose-1-phosphate thymidylyltransferase (EC 2.7.7.24, 2.7.7.33), no gene assigned.
- dTDPglucose -> H2O + dTDP-4-oxo-6-deoxy-D-glucose in the cytosol. dTDPglucose 4,6-hydro-lyase (EC 4.2.1.46), no gene assigned.
- dTDP-4-oxo-6-deoxy-D-glucose <-> dTDP-4-oxo-L-rhamnose in the cytosol. dTDP-4-dehydro-6-deoxy-D-glucose 3,5-epimerase (EC 5.1.3.13), no gene assigned.
- NADPH + H+ + dTDP-4-oxo-L-rhamnose -> NADP + dTDP-rhamnose in the cytosol. dTDP-6-deoxy-L-mannose:NADP+ 4-oxidoreductase (EC 1.1.1.133), no gene assigned.

Subsystem: Streptomycin biosynthesis